# Folate biosynthesis - Chlamydia trachomatis IU888
KEGG pathway ctra00790
Organism: Chlamydia trachomatis IU888 (Prokaryotes > Bacteria > Chlamydiota > Chlamydia)
Projected from a reference pathway through KEGG orthologs, so not all of it need apply to this organism.
Class: Metabolism > Metabolism of cofactors and vitamins

Tetrahydrofolate biosynthesis, mediated by ribA and trpF, GTP => THF (module M00840, complete in this genome)
Step 1: GTP => 2,5-Diamino-6-(5-phospho-D-ribosylamino)pyrimidin-4(3H)-one. GTP + 4 H2O <=> Formate + 2,5-Diamino-6-(5-phospho-D-ribosylamino)pyrimidin-4(3H)-one + 2 Orthophosphate (R00425, EC 3.5.4.25). Catalysed by 3,4-dihydroxy 2-butanone 4-phosphate synthase / GTP cyclohydrolase II: ribA (BN442_7411).
Step 2: 2,5-Diamino-6-(5-phospho-D-ribosylamino)pyrimidin-4(3H)-one => Dihydroneopterin phosphate. 2,5-Diamino-6-(5-phospho-D-ribosylamino)pyrimidin-4(3H)-one <=> Dihydroneopterin phosphate + H2O (R11072, EC 4.2.1.160). Catalysed by 2,5-diamino-6-(5-phospho-D-ribosylamino)pyrimidin-4(3H)-one isomerase/dehydratase: trpC (BN442_3281).
Step 3: Dihydroneopterin phosphate => 7,8-Dihydroneopterin. Reaction R04621. No gene is listed for this step.
Step 4: 7,8-Dihydroneopterin => 6-(Hydroxymethyl)-7,8-dihydropterin. 7,8-Dihydroneopterin <=> Glycolaldehyde + 6-(Hydroxymethyl)-7,8-dihydropterin (R03504, EC 4.1.2.25). Catalysed by 7,8-dihydroneopterin aldolase/epimerase/oxygenase: folX (BN442_6231).
Step 5: 6-(Hydroxymethyl)-7,8-dihydropterin => 6-Hydroxymethyl-7,8-dihydropterin diphosphate. ATP + 6-(Hydroxymethyl)-7,8-dihydropterin <=> AMP + 6-Hydroxymethyl-7,8-dihydropterin diphosphate (R03503, EC 2.7.6.3). Catalysed by 2-amino-4-hydroxy-6-hydroxymethyldihydropteridine diphosphokinase / dihydropteroate synthase: folP (BN442_6221).
Step 6: From the product of step 4: 6-(Hydroxymethyl)-7,8-dihydropterin => Dihydropteroate. 6-(Hydroxymethyl)-7,8-dihydropterin + 4-Aminobenzoate <=> Dihydropteroate + H2O (R03066, EC 2.5.1.15). Catalysed by 2-amino-4-hydroxy-6-hydroxymethyldihydropteridine diphosphokinase / dihydropteroate synthase: folP.
Step 7: From the product of step 5: 6-Hydroxymethyl-7,8-dihydropterin diphosphate => Dihydropteroate. 6-Hydroxymethyl-7,8-dihydropterin diphosphate + 4-Aminobenzoate <=> Diphosphate + Dihydropteroate (R03067, EC 2.5.1.15). Catalysed by 2-amino-4-hydroxy-6-hydroxymethyldihydropteridine diphosphokinase / dihydropteroate synthase: folP.
Step 8: Dihydropteroate => Dihydrofolate. ATP + Dihydropteroate + L-Glutamate <=> ADP + Orthophosphate + Dihydrofolate (R02237, EC 6.3.2.12, 6.3.2.17). Catalysed by dihydrofolate synthase / folylpolyglutamate synthase: BN442_6201.
Step 9: Dihydrofolate <=> Tetrahydrofolate. Tetrahydrofolate + NAD+ <=> Dihydrofolate + NADH + H+ (R00936, EC 1.5.1.3). Catalysed by dihydrofolate reductase: folA (BN442_6211). Alternatively: Tetrahydrofolate + NADP+ <=> Dihydrofolate + NADPH + H+ (R00939, EC 1.5.1.3). Catalysed by dihydrofolate reductase: folA.

Further reactions
7,8-Dihydroneopterin => 7,8-Dihydroxanthopterin. 7,8-Dihydroneopterin + Oxygen <=> 7,8-Dihydroxanthopterin + Formate + Glycolaldehyde (R11037, EC 1.13.11.81). Catalysed by 7,8-dihydroneopterin aldolase/epimerase/oxygenase: folX.
7,8-Dihydroneopterin <=> 7,8-Dihydromonapterin (R11073, EC 5.1.99.8). Catalysed by 7,8-dihydroneopterin aldolase/epimerase/oxygenase: folX.
Dihydrofolate <=> Folate. Dihydrofolate + NAD+ <=> Folate + NADH + H+ (R02235, EC 1.5.1.3). Catalysed by dihydrofolate reductase: folA.
Folate => Tetrahydrofolate. Tetrahydrofolate + 2 NAD+ <=> Folate + 2 NADH + 2 H+ (R00937, EC 1.5.1.3). Catalysed by dihydrofolate reductase: folA.
Tetrahydrofolate <=> THF-L-glutamate. ATP + Tetrahydrofolate + L-Glutamate <=> ADP + Orthophosphate + THF-L-glutamate (R00942, EC 6.3.2.17). Catalysed by dihydrofolate synthase / folylpolyglutamate synthase: BN442_6201.
Folate => Tetrahydrofolate. Tetrahydrofolate + 2 NADP+ <=> Folate + 2 NADPH + 2 H+ (R00940, EC 1.5.1.3). Catalysed by dihydrofolate reductase: folA.
Dihydrofolate <=> Folate. Dihydrofolate + NADP+ <=> Folate + NADPH + H+ (R02236, EC 1.5.1.3). Catalysed by dihydrofolate reductase: folA.
7,8-Dihydrobiopterin => Tetrahydrobiopterin. Tetrahydrobiopterin + NADP+ <=> 7,8-Dihydrobiopterin + NADPH + H+ (R11765, EC 1.5.1.3). Catalysed by dihydrofolate reductase: folA.
THF-polyglutamate <=> THF-polyglutamate. ATP + THF-polyglutamate(n) + L-Glutamate <=> ADP + Orthophosphate + THF-polyglutamate(n+1) (R04241, EC 6.3.2.17). Catalysed by dihydrofolate synthase / folylpolyglutamate synthase: BN442_6201.

Modules complete in this genome
Tetrahydrofolate biosynthesis, mediated by ribA and trpF, GTP => THF (M00840)
